# Cardiolipin Biosynthesis CL(16:0/16:0/20:4(8Z,11Z,14Z,17Z)/20:4(8Z,11Z,14Z,17Z)) (SMP0083459, PW084477)

Organism: Caenorhabditis elegans
Category: Metabolic

## Reactions and transport
1. NADH + Dihydroxyacetone phosphate + Hydrogen Ion => NAD + Glycerol 3-phosphate; catalyst: Glycerol-3-phosphate dehydrogenase [NAD(+)], cytoplasmic (gpdh-2)
2. Palmityl-CoA + Glycerol 3-phosphate => Coenzyme A + LPA(16:0/0:0); catalyst: Probable glycerol-3-phosphate acyltransferase, mitochondrial (acl-6)
3. Palmityl-CoA + LPA(16:0/0:0) => Coenzyme A + PA(16:0/16:0); catalyst: Putative 1-acyl-sn-glycerol-3-phosphate acyltransferase acl-1 (acl-1)
4. Transport: PA(16:0/16:0) [Mitochondrial Outer Membrane] => PA(16:0/16:0) [Mitochondrial Inner Membrane]
5. Cytidine triphosphate + PA(16:0/16:0) => Pyrophosphate + CDP-DG(16:0/16:0); catalyst: Phosphatidate cytidylyltransferase (cdgs-1); EC 2.7.7.41
6. Glycerol 3-phosphate + CDP-DG(16:0/16:0) => Cytidine monophosphate + PGP(16:0/16:0); catalyst: CDP-diacylglycerol--glycerol-3-phosphate 3-phosphatidyltransferase (pgs-1); EC 2.7.8.5
7. Water + PGP(16:0/16:0) => PG(16:0/16:0) + Phosphate; catalyst: Uncharacterized protein (F13D11.3)
8. PG(16:0/16:0) + CDP-DG(20:4(8Z,11Z,14Z,17Z)/20:4(8Z,11Z,14Z,17Z)) => Cytidine monophosphate + CL(16:0/16:0/20:4(8Z,11Z,14Z,17Z)/20:4(8Z,11Z,14Z,17Z)); catalyst: Probable cardiolipin synthase (CMP-forming) (crls-1)

## Linked pathways
Glycolysis via Dihydroxyacetone phosphate

## Proteins
Probable glycerol-3-phosphate dehydrogenase 2 (gpdh-2, P34517); Probable cardiolipin synthase (CMP-forming) (crls-1, O01916); Uncharacterized protein (F13D11.3, Q19388); CDP-diacylglycerol--glycerol-3-phosphate 3-phosphatidyltransferase (pgs-1, Q9BL79); Phosphatidate cytidylyltransferase (cdgs-1, P53439); Putative 1-acyl-sn-glycerol-3-phosphate acyltransferase acl-1 (acl-1, Q93841); Probable glycerol-3-phosphate acyltransferase, mitochondrial (acl-6, Q22949)

## Metabolites
CDP-DG(16:0/16:0); CDP-DG(20:4(8Z,11Z,14Z,17Z)/20:4(8Z,11Z,14Z,17Z)); CL(16:0/16:0/20:4(8Z,11Z,14Z,17Z)/20:4(8Z,11Z,14Z,17Z)); Coenzyme A; Cytidine monophosphate; Cytidine triphosphate; Dihydroxyacetone phosphate; Glycerol 3-phosphate; Hydrogen Ion; LPA(16:0/0:0); NAD; NADH; PA(16:0/16:0); PG(16:0/16:0); PGP(16:0/16:0); Palmityl-CoA; Phosphate; Pyrophosphate; Water

## Summary
Cardiolipin (CL) is an important component of the inner mitochondrial membrane where it constitutes about 20% of the total lipid composition. It is essential for the optimal function of numerous enzymes that are involved in mitochondrial energy metabolism (Wikipedia). Cardiolipin biosynthesis occurs mainly in the mitochondria, but there also exists an alternative synthesis route for CDP-diacylglycerol that takes place in the endoplasmic reticulum. This second route may supplement this pathway. All membrane-localized enzymes are coloured dark green in the image. First, dihydroxyacetone phosphate (or glycerone phosphate) from glycolysis is used by the cytosolic enzyme glycerol-3-phosphate dehydrogenase [NAD(+)] to synthesize sn-glycerol 3-phosphate. Second, the mitochondrial outer membrane enzyme glycerol-3-phosphate acyltransferase esterifies an acyl-group to the sn-1 position of sn-glycerol 3-phosphate to form 1-acyl-sn-glycerol 3-phosphate (lysophosphatidic acid or LPA). Third, the enzyme 1-acyl-sn-glycerol-3-phosphate acyltransferase converts LPA into phosphatidic acid (PA or 1,2-diacyl-sn-glycerol 3-phosphate) by esterifying an acyl-group to the sn-2 position of the glycerol backbone. PA is then transferred to the inner mitochondrial membrane to continue cardiolipin synthesis. Fourth, magnesium-dependent phosphatidate cytidylyltransferase catalyzes the conversion of PA into CDP-diacylglycerol. Fifth, CDP-diacylglycerol--glycerol-3-phosphate 3-phosphatidyltransferase synthesizes phosphatidylglycerophosphate (PGP). Sixth, phosphatidylglycerophosphatase and protein-tyrosine phosphatase dephosphorylates PGP to form phosphatidylglycerol (PG). Last, cardiolipin synthase catalyzes the synthesis of cardiolipin by transferring a phosphatidyl group from a second CDP-diacylglycerol to PG.